One subsystem of Path2Models BMID000000140556, a genome-scale metabolic model of Thermus thermophilus (strain HB27 / ATCC BAA-163 / DSM 7039): 22 reactions and 22 genes.
The model assigns no subsystems; reactions are grouped by the KEGG pathway of their KEGG reaction, so a group may be only a fragment of its pathway. Arrows are two-way because the pipeline did not curate directions.

- H(+) + (6R)-5,10-methylenetetrahydrofolate + dUMP + NADPH <-> dTMP + NADP(+) + (6S)-5,6,7,8-tetrahydrofolate in the intracellular. 5,10-methylenetetrahydrofolate,NADPH:dUMP C-methyltransferase (EC 2.1.1.148), encoded by TTC0731 or MetaCyc_GCAT_745_MONOMER.
- (6R)-5,10-methylenetetrahydrofolate + dUMP <-> dTMP + dihydrofolate(2-) in the intracellular. 5,10-Methylenetetrahydrofolate:dUMP C-methyltransferase (EC 2.1.1.45), no gene assigned.
- H(+) + dihydrofolate(2-) + NADPH <-> NADP(+) + (6S)-5,6,7,8-tetrahydrofolate in the intracellular. 5,6,7,8-tetrahydrofolate:NADP+ oxidoreductase (EC 1.5.1.3), no gene assigned.
- H(+) + (6R)-5,10-methylenetetrahydrofolate + NADPH <-> 5-methyltetrahydrofolate(2-) + NADP(+) in the intracellular. 5-methyltetrahydrofolate:NADP+ oxidoreductase (EC 1.5.1.20, 1.7.99.5), encoded by TTC1656.
- L-methionine zwitterion + (6S)-5,6,7,8-tetrahydrofolate <-> homocysteine zwitterion + 5-methyltetrahydrofolate(2-) in the intracellular. 5-Methyltetrahydrofolate:L-homocysteine S-methyltransferase (EC 2.1.1.13, 2.1.1.14), encoded by TTC0253 or MetaCyc_GCAT_259_MONOMER.
- H(+) + NADH(2-) + (6R)-5,10-methylenetetrahydrofolate <-> 5-methyltetrahydrofolate(2-) + NAD(+) in the intracellular. 5-methyltetrahydrofolate:NAD+ oxidoreductase (EC 1.5.1.20), encoded by TTC1656 or MetaCyc_GCAT_1686_MONOMER.
- 2 H(+) + 2 reduced ferredoxin + (6R)-5,10-methylenetetrahydrofolate <-> 2 oxidized ferredoxin + 5-methyltetrahydrofolate(2-) in the intracellular. 5-methyltetrahydrofolate:ferredoxin oxidoreductase (EC 1.5.7.1), encoded by TTC1656.
- H(+) + 5-methyltetrahydrofolate(2-) + dimethyl sulfide <-> trimethylsulfonium + (6S)-5,6,7,8-tetrahydrofolate in the intracellular. Trimethylsulfonium:tetrahydrofolate N-methyltransferase (EC 2.1.1.19), no gene assigned.
- H(+) + N(2)-formyl-N(1)-(5-phospho-D-ribosyl)glycinamide(2-) + (6S)-5,6,7,8-tetrahydrofolate <-> 10-formyltetrahydrofolate(2-) + N(1)-(5-phospho-D-ribosyl)glycinamide(1-) in the intracellular. 10-Formyltetrahydrofolate:5'-phosphoribosylglycinamide formyltransferase (EC 2.1.2.2), encoded by TTC0459 or TTC0561 or TTC1707 or MetaCyc_GCAT_469_MONOMER.
- 10-formyltetrahydrofolate(2-) + 5-amino-1-(5-phospho-D-ribosyl)imidazole-4-carboxamide(2-) <-> 5-formamido-1-(5-phospho-D-ribosyl)imidazole-4-carboxamide(2-) + (6S)-5,6,7,8-tetrahydrofolate in the intracellular. 10-Formyltetrahydrofolate:5'-phosphoribosyl-5-amino-4-imidazolecarboxamide formyltransferase (EC 2.1.2.3), encoded by TTC0561 or TTC0459 or TTC1707 or MetaCyc_GCAT_574_MONOMER.
- (6R)-5,10-methylenetetrahydrofolate + H2O + glycine <-> L-serine + (6S)-5,6,7,8-tetrahydrofolate in the intracellular. 5,10-Methylenetetrahydrofolate:glycine hydroxymethyltransferase (EC 2.1.2.1), encoded by TTC1160 or TTC0148 or MetaCyc_GCAT_1173_MONOMER.
- NH4(+) + dihydrolipoylprotein + (6R)-5,10-methylenetetrahydrofolate <-> (6S)-5,6,7,8-tetrahydrofolate + S(8)-aminomethyldihydrolipoylprotein in the intracellular. S-aminomethyldihydrolipoylprotein:(6S)-tetrahydrofolate aminomethyltransferase (ammonia-forming) (EC 2.1.2.10), encoded by TTC0148 or TTC1160.
- H2O + 10-formyltetrahydrofolate(2-) <-> H(+) + formate + (6S)-5,6,7,8-tetrahydrofolate in the intracellular. 10-Formyltetrahydrofolate amidohydrolase (EC 3.5.1.10), encoded by TTC0957 or MetaCyc_GCAT_967_MONOMER.
- ATP + formate + (6S)-5,6,7,8-tetrahydrofolate <-> 10-formyltetrahydrofolate(2-) + ADP + phosphate in the intracellular. Formate:tetrahydrofolate ligase (ADP-forming) (EC 3.5.4.9, 6.3.4.3), encoded by TTC1707 or TTC0459 or TTC0561 or MetaCyc_GCAT_1740_MONOMER.
- H2O + (6R)-5,10-methenyltetrahydrofolate <-> H(+) + 10-formyltetrahydrofolate(2-) in the intracellular. 5,10-Methenyltetrahydrofolate 5-hydrolase (decyclizing) (EC 3.5.4.9, 6.3.4.3), encoded by TTC0755 or MetaCyc_GCAT_767_MONOMER.
- (6S)-5,6,7,8-tetrahydrofolate + N-formylmethionyl-tRNA(fMet) <-> 10-formyltetrahydrofolate(2-) + Met-tRNA(Met) in the intracellular. 10-Formyltetrahydrofolate:L-methionyl-tRNA N-formyltransferase (EC 2.1.2.9), encoded by TTC1663.
- H2O + N(1)-(5-phospho-D-ribosyl)glycinamide(1-) + (6R)-5,10-methenyltetrahydrofolate <-> 2 H(+) + N(2)-formyl-N(1)-(5-phospho-D-ribosyl)glycinamide(2-) + (6S)-5,6,7,8-tetrahydrofolate in the intracellular. R04326 (EC 2.1.2.2), encoded by TTC0459.
- D-alanine zwitterion + (6R)-5,10-methylenetetrahydrofolate + H2O <-> 2-methylserine zwitterion + (6S)-5,6,7,8-tetrahydrofolate in the intracellular. 5,10-Methylenetetrahydrofolate:D-alanine 2-hydroxymethyltransferase (EC 2.1.2.7), encoded by TTC0148 or TTC1160.
- (6R)-5,10-methylenetetrahydrofolate + NAD(+) <-> NADH(2-) + (6R)-5,10-methenyltetrahydrofolate in the intracellular. 5,10-methylenetetrahydrofolate:NAD+ oxidoreductase (EC 1.5.1.15, 1.5.1.5), encoded by TTC0755 or MetaCyc_GCAT_767_MONOMER.
- (6R)-5,10-methylenetetrahydrofolate + NADP(+) <-> (6R)-5,10-methenyltetrahydrofolate + NADPH in the intracellular. 5,10-methylenetetrahydrofolate:NADP+ oxidoreductase (EC 1.5.1.5), encoded by TTC0755 or MetaCyc_GCAT_767_MONOMER.
- H(+) + ATP + 5-Formyltetrahydrofolate <-> H(+) + (6R)-5,10-methenyltetrahydrofolate + ADP + phosphate in the intracellular. 5-Formyltetrahydrofolate cyclo-ligase (ADP-forming) (EC 6.3.3.2), encoded by TTC1247 or TTC1803.
- H2O + (6R)-5,10-methenyltetrahydrofolate <-> H(+) + 5-Formyltetrahydrofolate in the intracellular. S-Aminomethyldihydrolipoylprotein:(6S)-tetrahydrofolate aminomethyltransferase (ammonia-forming) (EC 2.1.2.10), encoded by TTC0148.

Subsystem: One carbon pool by folate